NAD metabolism in Carnobacterium maltaromaticum
Subsystem of Carnobacterium_maltaromaticum_A35_bc79_testmultiplegenomes (TheMEMOLab/SalmonMicrobialGenomeAtlas_SMGA), a genome-scale metabolic model of Carnobacterium maltaromaticum. It holds 14 reactions and 20 genes.

reaction | equation | compartment | EC | gene rule | PMID
NAD Kinase | ATP + Nicotinamide adenine dinucleotide → ADP + proton + Nicotinamide adenine dinucleotide phosphate | cytosol | 2.7.1.23 | Carnobacterium_maltaromaticum_A35_bc79__testmultiplegenomes.RAST.CDS.2773 | -
NAD kinase (dTTP) | dTTP + Nicotinamide adenine dinucleotide → dTDP + proton + Nicotinamide adenine dinucleotide phosphate | cytosol | 2.7.1.23 | Carnobacterium_maltaromaticum_A35_bc79__testmultiplegenomes.RAST.CDS.2773 | -
nicotinamide-nucleotide adenylyltransferase | ATP + proton + NMN → Nicotinamide adenine dinucleotide + Diphosphate | cytosol | 2.7.7.1, 2.7.7.18 | Carnobacterium_maltaromaticum_A35_bc79__testmultiplegenomes.RAST.CDS.1405 | -
NADH peroxidase | Hydrogen peroxide + proton + Nicotinamide adenine dinucleotide - reduced → 2 Water + Nicotinamide adenine dinucleotide | cytosol | - | Carnobacterium_maltaromaticum_A35_bc79__testmultiplegenomes.RAST.CDS.3601 or Carnobacterium_maltaromaticum_A35_bc79__testmultiplegenomes.RAST.CDS.72 or Carnobacterium_maltaromaticum_A35_bc79__testmultiplegenomes.RAST.CDS.3600 | -
Purine-Nucleoside Phosphorylase | hydrogenphosphate + N-Ribosylnicotinamide ⇌ proton + Nicotinamide + alpha-D-Ribose 1-phosphate | cytosol | 2.4.2, 2.4.2.1 | (Carnobacterium_maltaromaticum_A35_bc79__testmultiplegenomes.RAST.CDS.1815 or Carnobacterium_maltaromaticum_A35_bc79__testmultiplegenomes.RAST.CDS.3245 or Carnobacterium_maltaromaticum_A35_bc79__testmultiplegenomes.RAST.CDS.3246 or Carnobacterium_maltaromaticum_A35_bc79__testmultiplegenomes.RAST.CDS.1901) or (Carnobacterium_maltaromaticum_A35_bc79__testmultiplegenomes.RAST.CDS.1815 or Carnobacterium_maltaromaticum_A35_bc79__testmultiplegenomes.RAST.CDS.3245 or Carnobacterium_maltaromaticum_A35_bc79__testmultiplegenomes.RAST.CDS.3246) | -
nicotinamidase | Water + Nicotinamide → Nicotinate + Ammonium | cytosol | 3.5.1.19 | Carnobacterium_maltaromaticum_A35_bc79__testmultiplegenomes.RAST.CDS.1458 or Carnobacterium_maltaromaticum_A35_bc79__testmultiplegenomes.RAST.CDS.1457 | -
nicotinic acid mononucleotide pyrophosphorylase | ATP + Water + Nicotinate + 5-Phospho-alpha-D-ribose 1-diphosphate → ADP + Nicotinate D-ribonucleotide + hydrogenphosphate + Diphosphate | cytosol | 6.3.4.21 | Carnobacterium_maltaromaticum_A35_bc79__testmultiplegenomes.RAST.CDS.3163 or Carnobacterium_maltaromaticum_A35_bc79__testmultiplegenomes.RAST.CDS.3162 | -
Nicotinate-Nucleotide Adenylyltransferase | ATP + proton + Nicotinate D-ribonucleotide → Deamino-NAD+ + Diphosphate | cytosol | 2.7.7.1, 2.7.7.18 | Carnobacterium_maltaromaticum_A35_bc79__testmultiplegenomes.RAST.CDS.1405 | -
NAD synthase (nh3) | ATP + Deamino-NAD+ + Ammonium → AMP + proton + Nicotinamide adenine dinucleotide + Diphosphate | cytosol | 6.3.1.5, 6.3.5.1 | Carnobacterium_maltaromaticum_A35_bc79__testmultiplegenomes.RAST.CDS.3161 | -
Nicotinate-nucleotide dimethylbenzimidazole phosphoribosyltransferase | 5,6-Dimethylbenzimidazole + Nicotinate D-ribonucleotide → N1-(5-Phospho-alpha-D-ribosyl)-5,6-dimethylbenzimidazole + proton + Nicotinate | cytosol | 2.4.2.21 | - | -
NAPRTase | proton + Nicotinate + 5-Phospho-alpha-D-ribose 1-diphosphate → Nicotinate D-ribonucleotide + Diphosphate | cytosol | 2.4.2.11 | Carnobacterium_maltaromaticum_A35_bc79__testmultiplegenomes.RAST.CDS.3162 or Carnobacterium_maltaromaticum_A35_bc79__testmultiplegenomes.RAST.CDS.3163 | -
Nicotinate D-Ribonucleotide Phosphohydrolase | Water + Nicotinate D-ribonucleotide → Nicotinate D-ribonucleoside + hydrogenphosphate | cytosol | 3.1.3.-, 3.1.3.5 | Carnobacterium_maltaromaticum_A35_bc79__testmultiplegenomes.RAST.CDS.221 or Carnobacterium_maltaromaticum_A35_bc79__testmultiplegenomes.RAST.CDS.220 or Carnobacterium_maltaromaticum_A35_bc79__testmultiplegenomes.RAST.CDS.4157 or Carnobacterium_maltaromaticum_A35_bc79__testmultiplegenomes.RAST.CDS.4156 | -
nucleotide phosphatase | proton + Nicotinate + alpha-D-Ribose 1-phosphate ⇌ Nicotinate D-ribonucleoside + hydrogenphosphate | cytosol | 2.4.2.1 | Carnobacterium_maltaromaticum_A35_bc79__testmultiplegenomes.RAST.CDS.1815 or Carnobacterium_maltaromaticum_A35_bc79__testmultiplegenomes.RAST.CDS.1901 or Carnobacterium_maltaromaticum_A35_bc79__testmultiplegenomes.RAST.CDS.3245 or Carnobacterium_maltaromaticum_A35_bc79__testmultiplegenomes.RAST.CDS.3246 | -
Nicotinamide-D-Ribonucleotide Amidohydrolase | Water + NMN ⇌ Ammonium + Nicotinate D-ribonucleotide | cytosol | - | Carnobacterium_maltaromaticum_A35_bc79__testmultiplegenomes.RAST.CDS.2492 or Carnobacterium_maltaromaticum_A35_bc79__testmultiplegenomes.RAST.CDS.2493 | -

Genes: Carnobacterium_maltaromaticum_A35_bc79__testmultiplegenomes.RAST.CDS.2773, Carnobacterium_maltaromaticum_A35_bc79__testmultiplegenomes.RAST.CDS.3161, Carnobacterium_maltaromaticum_A35_bc79__testmultiplegenomes.RAST.CDS.3163, Carnobacterium_maltaromaticum_A35_bc79__testmultiplegenomes.RAST.CDS.3162, Carnobacterium_maltaromaticum_A35_bc79__testmultiplegenomes.RAST.CDS.1405, Carnobacterium_maltaromaticum_A35_bc79__testmultiplegenomes.RAST.CDS.1458, Carnobacterium_maltaromaticum_A35_bc79__testmultiplegenomes.RAST.CDS.1457, Carnobacterium_maltaromaticum_A35_bc79__testmultiplegenomes.RAST.CDS.1815, Carnobacterium_maltaromaticum_A35_bc79__testmultiplegenomes.RAST.CDS.1901, Carnobacterium_maltaromaticum_A35_bc79__testmultiplegenomes.RAST.CDS.3245, Carnobacterium_maltaromaticum_A35_bc79__testmultiplegenomes.RAST.CDS.3246, Carnobacterium_maltaromaticum_A35_bc79__testmultiplegenomes.RAST.CDS.3601, Carnobacterium_maltaromaticum_A35_bc79__testmultiplegenomes.RAST.CDS.72, Carnobacterium_maltaromaticum_A35_bc79__testmultiplegenomes.RAST.CDS.3600, Carnobacterium_maltaromaticum_A35_bc79__testmultiplegenomes.RAST.CDS.221, Carnobacterium_maltaromaticum_A35_bc79__testmultiplegenomes.RAST.CDS.220, Carnobacterium_maltaromaticum_A35_bc79__testmultiplegenomes.RAST.CDS.4157, Carnobacterium_maltaromaticum_A35_bc79__testmultiplegenomes.RAST.CDS.4156, Carnobacterium_maltaromaticum_A35_bc79__testmultiplegenomes.RAST.CDS.2492, Carnobacterium_maltaromaticum_A35_bc79__testmultiplegenomes.RAST.CDS.2493